Purine metabolism in Capnocytophaga ochracea DSM 7271
Subsystem of 521097.5 (emmamglass/PATHGENN), a genome-scale metabolic model of Capnocytophaga ochracea DSM 7271. It holds 65 reactions and 58 genes.
The model file names no subsystems; reactions are grouped by the subsystem or pathway that their identifiers have in BiGG, VMH, KEGG or MetaCyc, so a group may be only a fragment of its pathway.
Gene identifiers with a prefix, such as coc:Coch_1936, appear to be sequence matches in KEGG and can belong to other species.

- Guanine + deoxyribose-1-phosphate -> Deoxyguanosine + Phosphate in the cytosol. Deoxyguanosine:orthophosphate ribosyltransferase (EC 2.4.2.1, 2.4.2.4), encoded by coc:Coch_1936.
- ATP + Deoxyguanosine <-> ADP + H+ + dGMP in the cytosol. ATP:deoxyguanosine 5'-phosphotransferase (EC 2.7.1.113), encoded by coc:Coch_1530.
- H2O + dGMP -> Phosphate + Deoxyguanosine in the cytosol. 2'-Deoxyguanosine 5'-monophosphate phosphohydrolase (EC 3.1.3.5), encoded by ibu:IB211_02953c or mdv:C5Q96_06450 or rai:RA0C_0648 or coc:Coch_1793 or coc:Coch_1351.
- H2O + dGTP <-> Triphosphate + Deoxyguanosine + H+ in the cytosol. dGTP triphosphohydrolase (EC 3.1.5.1), encoded by coc:Coch_1497.
- ATP + H+ + dGMP <-> ADP + dGDP in the cytosol. Dgmp Phosphotransferase (EC 2.7.4.12, 2.7.4.8), encoded by coc:Coch_2168.
- GDP + trdrd <-> dGDP + H2O + trdox in the cytosol. 2'-Deoxyguanosine 5'-diphosphate:oxidized-thioredoxin (EC 1.17.4.1), encoded by coc:Coch_1963 or coc:Coch_1205.
- Phosphoenolpyruvate + H+ + dGDP <-> Pyruvate + dGTP in the cytosol. dATP:pyruvate O2-phosphotransferase (EC 2.7.1.40), encoded by coc:Coch_1063.
- GDP + Phosphoenolpyruvate + H+ <-> Pyruvate + GTP in the cytosol. GTP:pyruvate 2-O-phosphotransferase (EC 2.7.1.40), encoded by coc:Coch_1063.
- Phosphoenolpyruvate + H+ + dADP <-> Pyruvate + dATP in the cytosol. dATP:pyruvate 2-O-phosphotransferase (EC 2.7.1.40), encoded by coc:Coch_1063.
- dGTP + H2O -> dGMP + PPi + 2 H+ in the cytosol. 2'-Deoxyguanosine 5'-triphosphate diphosphohydrolase (EC 3.6.1.-, 3.6.1.19), encoded by coc:Coch_0174 or coc:Coch_0285.
- ADP + trdrd <-> H2O + dADP + trdox in the cytosol. 2'-Deoxyadenosine 5'-diphosphate:oxidized-thioredoxin (EC 1.17.4.1), encoded by coc:Coch_1963 or coc:Coch_1205.
- dAMP + ATP + H+ <-> dADP + ADP in the cytosol. Atp:Damp Phosphotransferase (EC 2.7.4.11, 2.7.4.3), encoded by coc:Coch_0490.
- AMP + ATP + H+ <-> 2 ADP in the cytosol. Adenylokinase (EC 2.7.4.3), encoded by coc:Coch_0490.
- dITP + H2O -> dIMP + PPi + 2 H+ in the cytosol. 2'-Deoxyinosine-5'-triphosphate pyrophosphohydrolase (EC 3.6.1.-, 3.6.1.19), encoded by coc:Coch_0174 or coc:Coch_0285.
- XTP + H2O -> XMP + PPi + 2 H+ in the cytosol. XTP pyrophosphohydrolase (EC 3.6.1.-, 3.6.1.19, 3.6.1.66), encoded by coc:Coch_0174 or coc:Coch_0285.
- H2O + XMP -> Phosphate + Xanthosine in the cytosol. Xanthosine 5'-Phosphate Phosphohydrolase (EC 3.1.3.5), encoded by ibu:IB211_02953c or mdv:C5Q96_06450 or rai:RA0C_0648 or coc:Coch_1793 or coc:Coch_1351.
- H2O + NAD + IMP <-> NADH + H+ + XMP in the cytosol. IMP dehydrogenase (EC 1.1.1.205), encoded by coc:Coch_0015 or acf:AciM339_0729.
- ATP + NH3 + XMP -> PPi + AMP + 3 H+ + GMP in the cytosol. Gmp Synthetase (EC 6.3.4.1, 6.3.5.2), encoded by coc:Coch_1861.
- H2O + GMP <-> Phosphate + Guanosine in the cytosol. 5'-AMP nucleotidase (EC 3.1.3.5), encoded by ibu:IB211_02953c or mdv:C5Q96_06450 or rai:RA0C_0648 or coc:Coch_1793 or coc:Coch_1351.
- ATP + H+ + GMP <-> ADP + GDP in the cytosol. Guanylate Kinase (EC 2.7.4.8), encoded by coc:Coch_2168.
- H2O + ATP + L-Glutamine + XMP -> PPi + AMP + L-Glutamate + 3 H+ + GMP in the cytosol. GMP synthase (EC 6.3.5.2), encoded by coc:Coch_1861.
- H2O + GTP -> GMP + PPi + 2 H+ in the cytosol. GTP diphosphohydrolase (diphosphate-forming) (EC 3.6.1.19, 3.6.1.8), encoded by coc:Coch_0174 or coc:Coch_0285.
- ITP + H2O -> IMP + PPi + 2 H+ in the cytosol. Inosine 5'-triphosphate pyrophosphohydrolase (EC 3.6.1.-, 3.6.1.19, 3.6.1.8), encoded by coc:Coch_0174 or coc:Coch_0285.
- H2O + IMP <-> Phosphate + Inosine in the cytosol. 5'-AMP nucleotidase (EC 3.1.3.5, 3.1.3.99), encoded by ibu:IB211_02953c or mdv:C5Q96_06450 or rai:RA0C_0648 or coc:Coch_1793 or coc:Coch_1351.
- GTP + L-Aspartate + IMP -> Phosphate + GDP + 2 H+ + Adenylosuccinate in the cytosol. ADENYLOSUCCINATE-SYNTHASE-RXN (EC 6.3.4.4), encoded by coc:Coch_0248.
- Adenylosuccinate <-> AMP + Fumarate in the cytosol. 6-N-(1,2-dicarboxyethyl)AMP AMP-lyase (EC 4.3.2.2), encoded by coc:Coch_1238.
- SAICAR <-> AICAR + Fumarate in the cytosol. 6-N-(1,2-Dicarboxyethyl)Amp Amp-Lyase (EC 4.3.2.2), encoded by coc:Coch_1238.
- 10-Formyltetrahydrofolate + AICAR <-> FAICAR + Tetrahydrofolate in the cytosol. 10-Formyltetrahydrofolate:5'-phosphoribosyl-5-amino-4- (EC 2.1.2.3), encoded by coc:Coch_1554.
- 10-Formyltetrahydrofolate + GAR <-> H+ + Tetrahydrofolate + N-Formyl-GAR in the cytosol. Phosphoribosylglycinamide Formyltransferase (EC 2.1.2.2), encoded by coc:Coch_0719.
- N-Formyl-GAR + H2O + ATP + L-Glutamine -> 5'-Phosphoribosylformylglycinamidine + ADP + Phosphate + L-Glutamate + H+ in the cytosol. Phosphoribosylformylglycinamidine Synthase (EC 6.3.5.3), encoded by coc:Coch_1280.
- ATP + 5'-Phosphoribosylformylglycinamidine <-> AIR + ADP + Phosphate + H+ in the cytosol. Phosphoribosylformylglycinamidine Cyclo-Ligase (EC 6.3.3.1), encoded by coc:Coch_1583.
- ATP + H2CO3 + AIR -> 5-phosphoribosyl-5-carboxyaminoimidazole + ADP + Phosphate + 2 H+ in the cytosol. 5-Amino-1-(5-Phospho-D-Ribosyl)Imidazole:Carbon-Dioxide Ligase (Adp-Forming) (EC 6.3.4.18), encoded by coc:Coch_0516.
- FAICAR -> H2O + IMP in the cytosol. IMP 1,2-hydrolase (decyclizing) (EC 2.1.2.3, 3.5.4.10), encoded by coc:Coch_1554.
- APS + PPi -> Sulfate + ATP in the cytosol. Sulfate Adenylyltransferase (EC 2.7.7.4), encoded by rpa:RPA0753 or gbm:Gbem_1629 or gao:A2G06_08380 or brc:BCCGELA001_32535 or coc:Coch_0801 or fer:FNB15_04195 or bcee:V568_102001 or coc:Coch_1491.
- ATP + APS <-> 3-phosphoadenylylsulfate + ADP + H+ in the cytosol. Adenylylsulfate Kinase (EC 2.7.1.25), encoded by rpa:RPA0753 or brc:BCCGELA001_32535 or fer:FNB15_04195 or bcee:V568_102001.
- (S)-(+)-allantoin + H2O -> Allantoate + H+ in the cytosol. Allantoinase (EC 3.5.2.5), encoded by psya:AOT82_210.
- 5'-Phosphoribosyl-4-carboxy-5-aminoimidazole -> 5-phosphoribosyl-5-carboxyaminoimidazole + H+ in the cytosol. 5-carboxyamino-1-(5-phospho-D-ribosyl)imidazole carboxymutase (EC 5.4.99.18), encoded by coc:Coch_1860.
- ATP -> cAMP + PPi + H+ in the cytosol. Adenylate Cyclase, Nucleus (EC 4.6.1.1), encoded by lfs:HFV01_24045 or cmr:Cycma_3864 or cyc:PCC7424_5004 or coc:Coch_1434.
- H2O + cAMP -> AMP + H+ in the cytosol. Adenosine 3',5'-Phosphate 5'-Nucleotidohydrolase, Nucleus (EC 3.1.4.17, 3.1.4.53), encoded by ncl:C5F47_07330 or ccoh:SAMEA4530647_0482.
- GTP -> cGMP + PPi + H+ in the cytosol. Guanylate Cyclase, Nucleus (EC 4.6.1.1, 4.6.1.2), encoded by lfs:HFV01_24045 or cmr:Cycma_3864 or cyc:PCC7424_5004 or coc:Coch_1434.
- H2O + AMP -> Phosphate + Adenosine in the cytosol. 5'-Nucleotidase (EC 3.1.3.5), encoded by ibu:IB211_02953c or mdv:C5Q96_06450 or rai:RA0C_0648 or coc:Coch_1793 or coc:Coch_1351.
- Adenosine + Phosphate <-> Adenine + Ribose 1-phosphate in the cytosol. Purine Nucleoside Phosphorylase (EC 2.4.2.1), encoded by coc:Coch_1936.
- Adenine + deoxyribose-1-phosphate -> Deoxyadenosine + Phosphate in the cytosol. Deoxyadenosine:orthophosphate ribosyltransferase (EC 2.4.2.1), encoded by coc:Coch_1936.
- ATP + Deoxyadenosine <-> ADP + H+ + dAMP in the cytosol. ATP:deoxyadenosine 5'-phosphotransferase (EC 2.7.1.76), encoded by coc:Coch_1627.
- H2O + dAMP -> Phosphate + Deoxyadenosine in the cytosol. 2'-Deoxyadenosine 5'-monophosphate phosphohydrolase (EC 3.1.3.5), encoded by ibu:IB211_02953c or mdv:C5Q96_06450 or rai:RA0C_0648 or coc:Coch_1793 or coc:Coch_1351.
- PRPP + Adenine -> PPi + AMP + H+ in the cytosol. ADENPRIBOSYLTRAN-RXN (EC 2.4.2.7, 2.4.2.8), encoded by coc:Coch_1719.
- H2O + H+ + Adenine <-> NH3 + HYXN in the cytosol. Adenine aminohydrolase (EC 3.5.4.2), encoded by acin:CBP34_04590.
- HYXN + Ribose 1-phosphate -> Inosine + Phosphate in the cytosol. Inosine:Phosphate Alpha-D-Ribosyltransferase (EC 2.4.2.1, 2.4.2.15), encoded by coc:Coch_1936.
- HYXN + deoxyribose-1-phosphate -> Deoxyinosine + Phosphate in the cytosol. Deoxyinosine:orthophosphate ribosyltransferase (EC 2.4.2.1, 2.4.2.4), encoded by coc:Coch_1936.
- XAN + Ribose 1-phosphate -> Xanthosine + Phosphate in the cytosol. Xanthosine:Orthophosphate Ribosyltransferase (EC 2.4.2.-, 2.4.2.1), encoded by coc:Coch_1936.
- Guanine + Ribose 1-phosphate -> Guanosine + Phosphate in the cytosol. Purine Nucleoside Phosphorylase (EC 2.4.2.1, 2.4.2.15), encoded by coc:Coch_1936.
- ATP + Adenosine -> ADP + AMP + H+ in the cytosol. ADENOSINE-KINASE-RXN (EC 2.7.1.20, 2.7.1.74), encoded by coc:Coch_1627.
- ATP + L-Aspartate + 5'-Phosphoribosyl-4-carboxy-5-aminoimidazole -> SAICAR + ADP + Phosphate + 2 H+ in the cytosol. Phosphoribosylaminoimidazole-Succinocarboxamide Synthetase (EC 6.3.2.6), encoded by coc:Coch_1529.
- ATP + GTP <-> Guanosine 5'-triphosphate,3'-diphosphate + AMP + 2 H+ in the cytosol. Gtp Diphosphokinase (EC 2.7.6.5), encoded by coc:Coch_0007.
- H2O + Guanosine 5'-triphosphate,3'-diphosphate -> Phosphate + H+ + Guanosine 3',5'-bis(diphosphate) in the cytosol. Guanosine-5'-Triphosphate,3'-Diphosphate Pyrophosphatase (EC 3.6.1.11, 3.6.1.40), encoded by coc:Coch_2076 or hsc:HVS_14940 or pre:PCA10_30630 or thet:F1847_00030.
- Guanosine 3',5'-bis(diphosphate) + H2O -> PPi + GDP in the cytosol. Guanosine-3',5'-bis(diphosphate) 3'-pyrophosphohydrolase (EC 3.1.7.2), encoded by coc:Coch_0007.
- PRPP + Guanine -> PPi + H+ + GMP in the cytosol. Diphosphate 5-Phospho-Alpha-D-Ribosyltransferase (EC 2.4.2.22, 2.4.2.7, 2.4.2.8), encoded by coc:Coch_1719.
- 5-Amino-4-imidazolecarboxyamide + PRPP -> AICAR + PPi + H+ in the cytosol. 1-(5'-Phosphoribosyl)-5-Amino-4-Imidazolecarboxamide:Pyrophosphate Phosphoribosyltransferase (EC 2.4.2.7), encoded by coc:Coch_1719.
- ATP + APS -> Sulfate + H+ + AppppA in the cytosol. APS:ATP adenylyltransferase (EC 2.7.7.53), encoded by nac:AQV86_01485.
- AppppA + H2O <-> ATP + AMP + H+ in the cytosol. P1,P4-Bis(5'-Adenosyl)-Tetraphosphate Adenylohydrolase (EC 3.6.1.17, 3.6.1.61), encoded by dmr:Deima_2556.
- H2O + AppppA <-> 2 ADP in the cytosol. Bis(5'-Nucleosyl)-Tetraphosphatase (Symmetrical) (EC 3.6.1.41), encoded by oih:OB1223.
- ATP + ADP -> Phosphate + H+ + AppppA in the cytosol. ADP:ATP adenylyltransferase (EC 2.7.7.53), encoded by nac:AQV86_01485.
- H2O + ATP -> ADP + Phosphate + H+ in the cytosol. 3.6.4.9-RXN (EC 3.6.1.15, 3.6.1.3, 3.6.1.5), encoded by myr:MYRA21_2298 or cbb:CLD_3264 or coc:Coch_0243.
- H2O + L-Glutamine + PRPP -> PPi + L-Glutamate + H+ + 5-Phosphoribosylamine in the cytosol. Glutamine Ribosylpyrophosphate 5-Phosphate Amidotransferase (EC 2.4.2.14), encoded by coc:Coch_0623.
- 5-Phosphoribosylamine + ATP + Glycine -> GAR + ADP + Phosphate + H+ in the cytosol. Phosphoribosylglycinamide Synthetase (EC 6.3.4.13), encoded by coc:Coch_0919.

Genes: coc:Coch_1936, coc:Coch_0490, coc:Coch_1280, coc:Coch_0174, coc:Coch_0285, rpa:RPA0753, gbm:Gbem_1629, gao:A2G06_08380, brc:BCCGELA001_32535, coc:Coch_0801, fer:FNB15_04195, bcee:V568_102001, coc:Coch_1491, psya:AOT82_210, coc:Coch_1583, coc:Coch_1860, coc:Coch_1530, lfs:HFV01_24045, cmr:Cycma_3864, cyc:PCC7424_5004, coc:Coch_1434, ibu:IB211_02953c, mdv:C5Q96_06450, rai:RA0C_0648, coc:Coch_1793, coc:Coch_1351, coc:Coch_0516, coc:Coch_0015, acf:AciM339_0729, coc:Coch_0919, coc:Coch_1497, dmr:Deima_2556, coc:Coch_1529, coc:Coch_0007, coc:Coch_1238, coc:Coch_1963, coc:Coch_1205, coc:Coch_1719, coc:Coch_0248, oih:OB1223, acin:CBP34_04590, coc:Coch_2076, hsc:HVS_14940, pre:PCA10_30630, thet:F1847_00030, coc:Coch_1861, ncl:C5F47_07330, ccoh:SAMEA4530647_0482, nac:AQV86_01485, coc:Coch_1063, coc:Coch_0719, coc:Coch_1627, coc:Coch_2168, coc:Coch_1554, myr:MYRA21_2298, cbb:CLD_3264, coc:Coch_0243, coc:Coch_0623